Fluorobenzoate degradation - Enterobacter sp. HK169
KEGG pathway enhk00364
Organism: Enterobacter sp. HK169 (Prokaryotes > Bacteria > Enterobacteria > Enterobacter)
Genes are placed on KEGG's reference pathway by orthology. The organism may not use every step.
Only part of this genome's gene assignments is listed here.
Class: Metabolism > Xenobiotics biodegradation and metabolism

## Reactions
  5-Fluoromuconolactone => 2-Maleylacetate. 5-Fluoromuconolactone + H2O <=> 2-Maleylacetate + Hydrofluoric acid (R08120, EC 3.1.1.45). Catalysed by carboxymethylenebutenolidase: clcD (EnteroDNA1_02576).
  4-Fluoromuconolactone => 2-Maleylacetate. 4-Fluoromuconolactone + H2O <=> 2-Maleylacetate + Hydrofluoric acid (R08121, EC 3.1.1.45). Catalysed by carboxymethylenebutenolidase: clcD.
